# De Novo Triacylglycerol Biosynthesis TG(14:0/18:1(11Z)/18:3(6Z,9Z,12Z)) (SMP0064063, PW065073)

Organism: Mus musculus
Category: Metabolic

## Reactions
1. NADH + Dihydroxyacetone phosphate + Hydrogen Ion => NAD + Glycerol 3-phosphate; catalyst: Glycerol-3-phosphate dehydrogenase [NAD(+)], cytoplasmic (Gpd1)
2. Tetradecanoyl-CoA + Glycerol 3-phosphate => Coenzyme A + LPA(14:0/0:0); catalyst: Glycerol-3-phosphate acyltransferase 1, mitochondrial (Gpam)
3. Transport: LPA(14:0/0:0) [Mitochondrial Outer Membrane] => LPA(14:0/0:0) [Endoplasmic Reticulum Membrane]
4. LPA(14:0/0:0) + cis-Vaccenoyl-CoA => Coenzyme A + PA(14:0/18:1(11Z)); catalyst: 1-acyl-sn-glycerol-3-phosphate acyltransferase beta (Agpat2)
5. Water + PA(14:0/18:1(11Z)) => DG(14:0/18:1(11Z)/0:0) + Phosphate; catalyst: Phosphatidate phosphatase LPIN1 (Lpin1)
6. DG(14:0/18:1(11Z)/0:0) + gamma-Linolenoyl-CoA => Coenzyme A + TG(14:0/18:1(11Z)/18:3(6Z,9Z,12Z)); catalyst: Diacylglycerol O-acyltransferase 1 (Dgat1)

## Linked pathways
Glycolysis via Dihydroxyacetone phosphate

## Proteins
Diacylglycerol O-acyltransferase 1 (Dgat1, Q9Z2A7); Glycerol-3-phosphate acyltransferase 1, mitochondrial (Gpam, Q61586); Phosphatidate phosphatase LPIN1 (Lpin1, Q91ZP3); 1-acyl-sn-glycerol-3-phosphate acyltransferase beta (Agpat2, Q8K3K7); Glycerol-3-phosphate dehydrogenase [NAD(+)], cytoplasmic (Gpd1, P13707)

## Metabolites
Coenzyme A; DG(14:0/18:1(11Z)/0:0); Dihydroxyacetone phosphate; Glycerol 3-phosphate; Hydrogen Ion; LPA(14:0/0:0); NAD; NADH; PA(14:0/18:1(11Z)); Phosphate; TG(14:0/18:1(11Z)/18:3(6Z,9Z,12Z)); Tetradecanoyl-CoA; Water; cis-Vaccenoyl-CoA; gamma-Linolenoyl-CoA

## Description
A triglyceride (TG, triacylglycerol, TAG, or triacylglyceride) is an ester derived from glycerol and three fatty acids. Triglycerides are the main constituents of body fat in humans and other animals, as well as vegetable fat. They are also present in the blood to enable the bidirectional transference of adipose fat and blood glucose from the liver, and are a major component of human skin oils (Wikipedia). De novo biosynthesis of triglycerides is also known as the phosphatidic acid pathway, and it is mainly associated with the liver and adipose tissue. All membrane-localized enzymes are coloured dark green in the image. First, dihydroxyacetone phosphate (or glycerone phosphate) from glycolysis is used by the cytosolic enzyme glycerol-3-phosphate dehydrogenase [NAD(+)] to synthesize sn-glycerol 3-phosphate. Second, the mitochondrial outer membrane enzyme glycerol-3-phosphate acyltransferase esterifies an acyl-group to the sn-1 position of sn-glycerol 3-phosphate to form 1-acyl-sn-glycerol 3-phosphate (lysophosphatidic acid or LPA). The next three steps are localized to the endoplasmic reticulum membrane. The enzyme 1-acyl-sn-glycerol-3-phosphate acyltransferase converts LPA into phosphatidic acid (1,2-diacyl-sn-glycerol 3-phosphate) by esterifying an acyl-group to the sn-2 position of the glycerol backbone. Next, magnesium-dependent phosphatidate phosphatase catalyzes the conversion of phosphatidic acid into diacylglycerol. Last, the enzyme diacylglycerol O-acyltransferase synthesizes triacylglycerol from diacylglycerol and a fatty acyl-CoA.